Taurine and hypotaurine metabolism in Limosilactobacillus antri DSM 16041
Subsystem of Lactobacillus antri DSM 16041 (Tjmoutinho/Lactobacillus), a genome-scale metabolic model of Limosilactobacillus antri DSM 16041. It holds 3 reactions and 3 genes.
The model file names no subsystems; reactions are grouped by the subsystem or pathway that their identifiers have in BiGG, VMH, KEGG or MetaCyc, so a group may be only a fragment of its pathway.

1. ATP:acetate phosphotransferase, EC 2.7.2.1, 2.7.2.15
   ATP + Acetate ⇌ ADP + Acetylphosphate  (cytosol)
   Genes: 525309_._8_._peg_._1339

2. acetyl-CoA:phosphate acetyltransferase, EC 2.3.1.8
   Phosphate + Acetyl-CoA ⇌ CoA + Acetylphosphate  (cytosol)
   Genes: 525309_._8_._peg_._915

3. L-arginine:taurine amidinotransferase, EC 2.1.4.1
   L-Arginine + Taurine ⇌ Ornithine + Taurocyamine  (cytosol)
   Genes: 525309_._8_._peg_._424